# Nitrogen cycle - Corynebacterium diphtheriae NCTC 13129
KEGG pathway cdi01310
Organism: Corynebacterium diphtheriae NCTC 13129 (Prokaryotes > Bacteria > Actinomycetota > Corynebacterium)
The steps and any description are KEGG's general ones. This genome's genes are matched to them by orthology.
Class: Pathway map

This map is essentially the same as map00910 Nitrogen metabolism, but an emphasis here is how chemical compounds are transformed as a biogeochemical cycle and how different microorganisms are involved in specific transformation processes represented by KEGG module M numbers. They include: nitrogen fixation of converting atmospheric nitrogen to ammonia by diazotrophs, such as Rhizobium and Klebsiella, nitrification or oxidation of ammonia to nitrite and nitrate by denitrifying bacteria, such as Nitrosospira, denitrification or reduction of nitrate ultimately to molecular nitrogen by denitrifying bacteria, such as Pseudomonas, dissimilatory nitrate reduction from nitrate to ammonia by many bacteria including Enterobacteria, and annamox or anaerobic ammonium oxidation for conversion of nitrite and ammonium ion directly to molecular nitrogen by certain Planctomycetota. In the nitrogen cycle, eukaryotes are involved only in the energy-consuming assimilatory nitrate reduction. More details of organism groups responsible for each transformation step can be viewed from Taxonomy mapping.

Denitrification, nitrate => nitrogen (module M00529, partly present):
(1) Nitrate => Nitrite. Nitrite + Acceptor + H2O <=> Nitrate + Reduced acceptor (R00798, EC 1.7.99.-). Catalysed by nitrate reductase / nitrite oxidoreductase, alpha subunit: narG (DIP0500); nitrate reductase / nitrite oxidoreductase, beta subunit: narH (DIP0499); nitrate reductase gamma subunit: narI (DIP0497).
(2) Nitrite => Nitric oxide. Nitric oxide + H2O + Ferricytochrome c <=> Nitrite + Ferrocytochrome c + H+ (R00783, EC 1.7.2.1). Catalysed by nitrite reductase (NO-forming): DIP1876. Alternatively: Nitric oxide + H2O + Oxidized azurin <=> Nitrite + Reduced azurin + H+ (R00785, EC 1.7.2.1). Catalysed by nitrite reductase (NO-forming): DIP1876.
(3) Nitric oxide => Nitrous oxide. 2 Nitric oxide + 2 Ferrocytochrome c + 2 H+ <=> Nitrous oxide + 2 Ferricytochrome c + H2O (R00294, EC 1.7.2.5). Catalysed by nitric oxide reductase subunit B: DIP2249.
(4) Nitrous oxide => Nitrogen. Reaction R02804. No gene is listed for this step.

Further reactions:
  Nitrate => Nitrite. Nitrate + Hydroquinone <=> Nitrite + Quinone + H2O (R09497, EC 1.7.5.1). Catalysed by nitrate reductase / nitrite oxidoreductase, alpha subunit: narG; nitrate reductase / nitrite oxidoreductase, beta subunit: narH; nitrate reductase gamma subunit: narI.
